FNEF8-bin_29_2 (celawson87/reverseEcology): Peptidoglycan biosynthesis
Organism: an organism or community that the file does not name
3 reactions and 5 genes.
The model file names no subsystems; reactions are grouped by the subsystem or pathway that their identifiers have in BiGG, VMH, KEGG or MetaCyc, so a group may be only a fragment of its pathway.

1. UDP N acetylmuramoyl L alanyl D glutamate L lysine gamma ligase ADP forming, EC 6.3.2.7
   ATP + L-Lysine + UDP-N-acetylmuramoyl-L-alanyl-D-glutamate <=> ADP + Phosphate + H+ + UDP-N-acetylmuramoyl-L-alanyl-D-glutamyl-L-lysine  (cytosol)
   Genes: FNEF8-bin_29_2_CDS_2556

2. Undecaprenyl diphospho N acetylmuramoyl N acetylglucosamine L alanyl gamma D glutamyl L lysyl D alanyl D alanine ammonia ligase ADP forming, EC 6.3.5.-
   ATP + NH3 + Undecaprenyl-diphospho-N-acetylmuramoyl-(N-acetylglucosamine)-L-alanyl-gamma-D-glutamyl-L-lysyl-D-alanyl-D-alanine => ADP + Phosphate + H+ + Undecaprenyl-diphospho-N-acetylmuramoyl-(N-acetylglucosamine)-L-alanyl-D-isoglutaminyl-L-lysyl-D-alanyl-D-alanine  (cytosol)
   Genes: FNEF8-bin_29_2_CDS_3255 or FNEF8-bin_29_2_CDS_4285 or FNEF8-bin_29_2_CDS_4287

3. Undecaprenyl-diphosphate phosphohydrolase, EC 3.6.1.27
   H2O + Bactoprenyl diphosphate => Phosphate + 2 H+ + Undecaprenylphosphate  (cytosol)
   Genes: FNEF8-bin_29_2_CDS_4145

Genes: FNEF8-bin_29_2_CDS_2556, FNEF8-bin_29_2_CDS_3255, FNEF8-bin_29_2_CDS_4285, FNEF8-bin_29_2_CDS_4287, FNEF8-bin_29_2_CDS_4145